glycogen degradation II in an organism or community that the file does not name
Subsystem of bin_026 (David-Lee86/min-com-choc), a genome-scale metabolic model of an organism or community that the file does not name. It holds 6 reactions and 32 genes.

1. glycogen phosphorylase
   a glycogen + phosphate => an α-limit dextrin + α-D-glucopyranose 1-phosphate  (cytosol)
   Genes: (bin_026_contig217_207_818_+) or (bin_026_contig294_7741_7881_+) or (bin_026_contig294_6576_6932_+) or (bin_026_contig294_7158_7667_+) or (bin_026_contig340_1213_1647_+) or (bin_026_contig217_794_985_+) or (bin_026_contig294_5731_6411_+) or (bin_026_contig294_5237_5704_+) or (bin_026_contig340_767_1207_+)

2. amylo-alpha-1,6-glucosidase
   an α-limit dextrin => a debranched α-limit dextrin  (cytosol)
   Genes: (bin_026_contig278_2593_3153_-) or (bin_026_contig278_3267_3593_-) or (bin_026_contig294_929_1537_+) or (bin_026_contig278_3883_4104_-) or (bin_026_contig294_478_876_+) or (bin_026_contig294_1557_2438_+)

3. maltodextrin phosphorylase
   a debranched α-limit dextrin + phosphate => α-D-glucopyranose 1-phosphate  (cytosol)
   Genes: (bin_026_contig217_207_818_+) or (bin_026_contig294_7741_7881_+) or (bin_026_contig294_6576_6932_+) or (bin_026_contig294_7158_7667_+) or (bin_026_contig340_1213_1647_+) or (bin_026_contig217_794_985_+) or (bin_026_contig294_5731_6411_+) or (bin_026_contig294_5237_5704_+) or (bin_026_contig340_767_1207_+)

4. alpha-D-Glucose 1-phosphate 1,6-phosphomutase
   α-D-glucopyranose 1-phosphate <=> D-glucopyranose 6-phosphate  (cytosol)
   Genes: (bin_026_contig313_14568_14729_-) or (bin_026_contig155_2467_2862_+) or (bin_026_contig313_14811_15002_-) or (bin_026_contig255_6270_6671_+) or (bin_026_contig235_13505_14182_+) or (bin_026_contig155_2909_3226_+) or (bin_026_contig235_14299_15030_+) or (bin_026_contig155_1955_2380_+) or (bin_026_contig155_3295_3594_+) or (bin_026_contig313_14369_14524_-) or (bin_026_contig255_5527_6006_+)

5. 1,4-alpha-D-glucan glucohydrolase
   a debranched α-limit dextrin + H2O => D-glucopyranose  (cytosol)

6. ATP:D-glucose 6-phosphotransferase
   D-glucopyranose + ATP => D-glucopyranose 6-phosphate + ADP + H+  (cytosol)
   Genes: (bin_026_contig401_739_1647_-) or (bin_026_contig235_114_251_-) or (bin_026_contig128_4046_4312_+) or (bin_026_contig235_864_1346_-) or (bin_026_contig128_4315_4809_+) or (bin_026_contig128_4769_4999_+)

Genes: bin_026_contig401_739_1647_-, bin_026_contig235_114_251_-, bin_026_contig128_4046_4312_+, bin_026_contig235_864_1346_-, bin_026_contig128_4315_4809_+, bin_026_contig128_4769_4999_+, bin_026_contig313_14568_14729_-, bin_026_contig155_2467_2862_+, bin_026_contig313_14811_15002_-, bin_026_contig255_6270_6671_+, bin_026_contig235_13505_14182_+, bin_026_contig155_2909_3226_+, bin_026_contig235_14299_15030_+, bin_026_contig155_1955_2380_+, bin_026_contig155_3295_3594_+, bin_026_contig313_14369_14524_-, bin_026_contig255_5527_6006_+, bin_026_contig278_2593_3153_-, bin_026_contig278_3267_3593_-, bin_026_contig294_929_1537_+, bin_026_contig278_3883_4104_-, bin_026_contig294_478_876_+, bin_026_contig294_1557_2438_+, bin_026_contig217_207_818_+, bin_026_contig294_7741_7881_+, bin_026_contig294_6576_6932_+, bin_026_contig294_7158_7667_+, bin_026_contig340_1213_1647_+, bin_026_contig217_794_985_+, bin_026_contig294_5731_6411_+, bin_026_contig294_5237_5704_+, bin_026_contig340_767_1207_+